Pathway: Fatty acid biosynthesis - Streptomyces sp. CFMR 7
KEGG pathway scz00061
Organism: Streptomyces sp. CFMR 7 (Prokaryotes > Bacteria > Actinomycetota > Streptomyces)
Derived from the reference map by orthology, which does not show that the pathway is active here.
Class: Metabolism > Lipid metabolism

[Fatty acid biosynthesis, initiation (module M00082, partly present)]
1) Acetyl-CoA <=> Malonyl-CoA. ATP + Acetyl-CoA + HCO3- <=> ADP + Orthophosphate + Malonyl-CoA (R00742, EC 6.4.1.2). Catalysed by acetyl-CoA/propionyl-CoA/long-chain acyl-CoA carboxylase, biotin carboxylase, biotin carboxyl carrier protein: ABE83_16265, ABE83_12775.
2) Malonyl-CoA => Malonyl-[acyl-carrier protein]. Malonyl-CoA + Acyl-carrier protein <=> CoA + Malonyl-[acyl-carrier protein] (R01626, EC 2.3.1.39). Catalysed by [acyl-carrier-protein] S-malonyltransferase: ABE83_26000, ABE83_24375, ABE83_03010.
3) From the substrate of step 1: Acetyl-CoA => Acetyl-[acyl-carrier protein]. Reaction R01624. No gene is listed for this step.
4) Acetyl-[acyl-carrier protein] + Malonyl-[acyl-carrier protein] => Acetoacetyl-[acp]. Acetyl-[acyl-carrier protein] + Malonyl-[acyl-carrier protein] <=> Acetoacetyl-[acp] + CO2 + Acyl-carrier protein (R04355, EC 2.3.1.179). Catalysed by 3-oxoacyl-[acyl-carrier-protein] synthase II: ABE83_03200, ABE83_34450, ABE83_33045, ABE83_24345, ABE83_25985, ABE83_04880, ABE83_05750, ABE83_19430, ABE83_33030.
* Alternative to steps 3-4: Acetyl-CoA + Malonyl-[acyl-carrier protein] => Acetoacetyl-[acp]. Acetyl-CoA + Malonyl-[acyl-carrier protein] <=> Acetoacetyl-[acp] + CoA + CO2 (R10707, EC 2.3.1.180). Catalysed by 3-oxoacyl-[acyl-carrier-protein] synthase III: ABE83_03360, ABE83_21715, ABE83_24355, ABE83_25995, ABE83_33915, ABE83_04890, ABE83_04895, ABE83_04490, ABE83_33025.

[Further reactions]
* Acetoacetyl-[acp] <=> (3R)-3-Hydroxybutanoyl-[acyl-carrier protein]. (3R)-3-Hydroxybutanoyl-[acyl-carrier protein] + NADP+ <=> Acetoacetyl-[acp] + NADPH + H+ (R04533, EC 1.1.1.100). Catalysed by 3-oxoacyl-[acyl-carrier protein] reductase: ABE83_02135, ABE83_31295, fabG (ABE83_21295), ABE83_15365, ABE83_28795, ABE83_28885, ABE83_34440, ABE83_27910, ABE83_04900, ABE83_19400, ABE83_08685, ABE83_05435.
* Butyryl-[acp] + Malonyl-[acyl-carrier protein] => 3-Oxohexanoyl-[acp]. Butyryl-[acp] + Malonyl-[acyl-carrier protein] <=> 3-Oxohexanoyl-[acp] + CO2 + Acyl-carrier protein (R04952, EC 2.3.1.179). Catalysed by 3-oxoacyl-[acyl-carrier-protein] synthase II: ABE83_03200, ABE83_34450, ABE83_33045, ABE83_24345, ABE83_25985, ABE83_04880, ABE83_05750, ABE83_19430, ABE83_33030.
* 3-Oxohexanoyl-[acp] <=> (3R)-3-Hydroxyhexanoyl-[acyl-carrier protein]. (3R)-3-Hydroxyhexanoyl-[acyl-carrier protein] + NADP+ <=> 3-Oxohexanoyl-[acp] + NADPH + H+ (R04953, EC 1.1.1.100). Catalysed by 3-oxoacyl-[acyl-carrier protein] reductase: ABE83_02135, ABE83_31295, fabG, ABE83_15365, ABE83_28795, ABE83_28885, ABE83_34440, ABE83_27910, ABE83_04900, ABE83_19400, ABE83_08685, ABE83_05435.
* Hexanoyl-[acp] + Malonyl-[acyl-carrier protein] => 3-Oxooctanoyl-[acp]. Hexanoyl-[acp] + Malonyl-[acyl-carrier protein] <=> 3-Oxooctanoyl-[acp] + CO2 + Acyl-carrier protein (R04957, EC 2.3.1.179). Catalysed by 3-oxoacyl-[acyl-carrier-protein] synthase II: ABE83_03200, ABE83_34450, ABE83_33045, ABE83_24345, ABE83_25985, ABE83_04880, ABE83_05750, ABE83_19430, ABE83_33030.
* 3-Oxooctanoyl-[acp] <=> (3R)-3-Hydroxyoctanoyl-[acyl-carrier protein]. (3R)-3-Hydroxyoctanoyl-[acyl-carrier protein] + NADP+ <=> 3-Oxooctanoyl-[acp] + NADPH + H+ (R04536, EC 1.1.1.100). Catalysed by 3-oxoacyl-[acyl-carrier protein] reductase: ABE83_02135, ABE83_31295, fabG, ABE83_15365, ABE83_28795, ABE83_28885, ABE83_34440, ABE83_27910, ABE83_04900, ABE83_19400, ABE83_08685, ABE83_05435.
* Octanoyl-[acp] + Malonyl-[acyl-carrier protein] => 3-Oxodecanoyl-[acp]. Octanoyl-[acp] + Malonyl-[acyl-carrier protein] <=> 3-Oxodecanoyl-[acp] + CO2 + Acyl-carrier protein (R04960, EC 2.3.1.179). Catalysed by 3-oxoacyl-[acyl-carrier-protein] synthase II: ABE83_03200, ABE83_34450, ABE83_33045, ABE83_24345, ABE83_25985, ABE83_04880, ABE83_05750, ABE83_19430, ABE83_33030.
* 3-Oxodecanoyl-[acp] <=> (3R)-3-Hydroxydecanoyl-[acyl-carrier protein]. (3R)-3-Hydroxydecanoyl-[acyl-carrier protein] + NADP+ <=> 3-Oxodecanoyl-[acp] + NADPH (R04534, EC 1.1.1.100). Catalysed by 3-oxoacyl-[acyl-carrier protein] reductase: ABE83_02135, ABE83_31295, fabG, ABE83_15365, ABE83_28795, ABE83_28885, ABE83_34440, ABE83_27910, ABE83_04900, ABE83_19400, ABE83_08685, ABE83_05435.
* Decanoyl-[acp] + Malonyl-[acyl-carrier protein] => 3-Oxododecanoyl-[acp]. Decanoyl-[acp] + Malonyl-[acyl-carrier protein] <=> 3-Oxododecanoyl-[acp] + CO2 + Acyl-carrier protein (R04963, EC 2.3.1.179). Catalysed by 3-oxoacyl-[acyl-carrier-protein] synthase II: ABE83_03200, ABE83_34450, ABE83_33045, ABE83_24345, ABE83_25985, ABE83_04880, ABE83_05750, ABE83_19430, ABE83_33030.
* 3-Oxododecanoyl-[acp] <=> (3R)-3-Hydroxydodecanoyl-[acyl-carrier protein]. (3R)-3-Hydroxydodecanoyl-[acyl-carrier protein] + NADP+ <=> 3-Oxododecanoyl-[acp] + NADPH + H+ (R04964, EC 1.1.1.100). Catalysed by 3-oxoacyl-[acyl-carrier protein] reductase: ABE83_02135, ABE83_31295, fabG, ABE83_15365, ABE83_28795, ABE83_28885, ABE83_34440, ABE83_27910, ABE83_04900, ABE83_19400, ABE83_08685, ABE83_05435.
* Dodecanoyl-[acyl-carrier protein] + Malonyl-[acyl-carrier protein] => 3-Oxotetradecanoyl-[acp]. Dodecanoyl-[acyl-carrier protein] + Malonyl-[acyl-carrier protein] <=> 3-Oxotetradecanoyl-[acp] + CO2 + Acyl-carrier protein (R04726, EC 2.3.1.179). Catalysed by 3-oxoacyl-[acyl-carrier-protein] synthase II: ABE83_03200, ABE83_34450, ABE83_33045, ABE83_24345, ABE83_25985, ABE83_04880, ABE83_05750, ABE83_19430, ABE83_33030.
* 3-Oxotetradecanoyl-[acp] <=> (3R)-3-Hydroxytetradecanoyl-[acyl-carrier protein]. (3R)-3-Hydroxytetradecanoyl-[acyl-carrier protein] + NADP+ <=> 3-Oxotetradecanoyl-[acp] + NADPH + H+ (R04566, EC 1.1.1.100). Catalysed by 3-oxoacyl-[acyl-carrier protein] reductase: ABE83_02135, ABE83_31295, fabG, ABE83_15365, ABE83_28795, ABE83_28885, ABE83_34440, ABE83_27910, ABE83_04900, ABE83_19400, ABE83_08685, ABE83_05435.
* Tetradecanoyl-[acp] + Malonyl-[acyl-carrier protein] => 3-Oxohexadecanoyl-[acp]. Tetradecanoyl-[acp] + Malonyl-[acyl-carrier protein] <=> 3-Oxohexadecanoyl-[acp] + CO2 + Acyl-carrier protein (R04968, EC 2.3.1.179). Catalysed by 3-oxoacyl-[acyl-carrier-protein] synthase II: ABE83_03200, ABE83_34450, ABE83_33045, ABE83_24345, ABE83_25985, ABE83_04880, ABE83_05750, ABE83_19430, ABE83_33030.
* 3-Oxohexadecanoyl-[acp] <=> (3R)-3-Hydroxypalmitoyl-[acyl-carrier protein]. (3R)-3-Hydroxypalmitoyl-[acyl-carrier protein] + NADP+ <=> 3-Oxohexadecanoyl-[acp] + NADPH + H+ (R04543, EC 1.1.1.100). Catalysed by 3-oxoacyl-[acyl-carrier protein] reductase: ABE83_02135, ABE83_31295, fabG, ABE83_15365, ABE83_28795, ABE83_28885, ABE83_34440, ABE83_27910, ABE83_04900, ABE83_19400, ABE83_08685, ABE83_05435.
* Hexadecanoic acid => Palmitoyl-CoA. ATP + Hexadecanoic acid + CoA <=> AMP + Palmitoyl-CoA + Diphosphate (R01280, EC 6.2.1.3). Catalysed by long-chain-fatty-acid---CoA ligase: ABE83_29575, ABE83_03090, ABE83_21305, ABE83_25335, ABE83_27325, ABE83_33965, ABE83_04515, ABE83_21240.
* Acyl-[acyl-carrier protein] + Malonyl-[acyl-carrier protein] => 3-Oxoacyl-[acyl-carrier protein]. Acyl-[acyl-carrier protein] + Malonyl-[acyl-carrier protein] <=> 3-Oxoacyl-[acyl-carrier protein] + CO2 + Acyl-carrier protein (R02768, EC 2.3.1.179). Catalysed by 3-oxoacyl-[acyl-carrier-protein] synthase II: ABE83_03200, ABE83_34450, ABE83_33045, ABE83_24345, ABE83_25985, ABE83_04880, ABE83_05750, ABE83_19430, ABE83_33030.
* 3-Oxoacyl-[acyl-carrier protein] <=> (3R)-3-Hydroxyacyl-[acyl-carrier protein]. (3R)-3-Hydroxyacyl-[acyl-carrier protein] + NADP+ <=> 3-Oxoacyl-[acyl-carrier protein] + NADPH + H+ (R02767, EC 1.1.1.100). Catalysed by 3-oxoacyl-[acyl-carrier protein] reductase: ABE83_02135, ABE83_31295, fabG, ABE83_15365, ABE83_28795, ABE83_28885, ABE83_34440, ABE83_27910, ABE83_04900, ABE83_19400, ABE83_08685, ABE83_05435.
* Hexadecanoyl-[acp] + Malonyl-[acyl-carrier protein] => 3-Oxostearoyl-[acp]. Hexadecanoyl-[acp] + Malonyl-[acyl-carrier protein] <=> 3-Oxostearoyl-[acp] + Acyl-carrier protein + CO2 (R07762, EC 2.3.1.179). Catalysed by 3-oxoacyl-[acyl-carrier-protein] synthase II: ABE83_03200, ABE83_34450, ABE83_33045, ABE83_24345, ABE83_25985, ABE83_04880, ABE83_05750, ABE83_19430, ABE83_33030.
* 3-Oxostearoyl-[acp] <=> (3R)-3-Hydroxyoctadecanoyl-[acyl-carrier protein]. 3-Oxostearoyl-[acp] + NADPH + H+ <=> (3R)-3-Hydroxyoctadecanoyl-[acyl-carrier protein] + NADP+ (R07763, EC 1.1.1.100). Catalysed by 3-oxoacyl-[acyl-carrier protein] reductase: ABE83_02135, ABE83_31295, fabG, ABE83_15365, ABE83_28795, ABE83_28885, ABE83_34440, ABE83_27910, ABE83_04900, ABE83_19400, ABE83_08685, ABE83_05435.
* Octadecanoyl-[acyl-carrier protein] => Oleoyl-[acyl-carrier protein]. Octadecanoyl-[acyl-carrier protein] + 2 Reduced ferredoxin + Oxygen + 2 H+ <=> Oleoyl-[acyl-carrier protein] + 2 Oxidized ferredoxin + 2 H2O (R03370, EC 1.14.19.2). Catalysed by acyl-[acyl-carrier protein] desaturase: ABE83_03875.
* Hexadecanoyl-[acp] => Hexadecenoyl-[acyl-carrier protein]. Hexadecanoyl-[acp] + 2 Reduced ferredoxin + Oxygen + 2 H+ <=> Hexadecenoyl-[acyl-carrier protein] + 2 Oxidized ferredoxin + 2 H2O (R08161, EC 1.14.19.2). Catalysed by acyl-[acyl-carrier protein] desaturase: ABE83_03875.
* Long-chain fatty acid => Long-chain acyl-CoA. ATP + Long-chain fatty acid + CoA <=> AMP + Diphosphate + Long-chain acyl-CoA (R00390, EC 6.2.1.3). Catalysed by long-chain-fatty-acid---CoA ligase: ABE83_29575, ABE83_03090, ABE83_21305, ABE83_25335, ABE83_27325, ABE83_33965, ABE83_04515, ABE83_21240.

[Other genes on the map]
* ABE83_03205: hypothetical protein [K02078]
* ABE83_34445: polyketide-8 synthase acyl carrier protein 2 [K02078]
* ABE83_33040: acyl carrier protein [K02078]
* ABE83_24350: acyl carrier protein [K02078]
* ABE83_25990: acyl carrier protein [K02078]
* ABE83_05755: acyl carrier protein [K02078]
* ABE83_19375: acyl carrier protein [K02078]
* ABE83_19405: acyl carrier protein [K02078]
* ABE83_03375: phosphopantetheine-binding protein [K02078]

[Modules complete in this genome]
* beta-Oxidation, acyl-CoA synthesis (M00086)
